formaldehyde assimilation III (dihydroxyacetone cycle) in an organism or community that the file does not name
Subsystem of GCF_000154205.1_ASM15420v1_genomic (zimmmermann-kogadeeva-group/GEMsembler), a genome-scale metabolic model of an organism or community that the file does not name. It holds 27 reactions and 9 genes.

- H2O + D-fructose-1,6-bisphosphate -> Phosphate + D-fructose-6-phosphate in the cytosol. D-Fructose-1,6-bisphosphate 1-phosphohydrolase (EC 3.1.3.11), encoded by NZ_DS362244.1_108976_110934.
- D-fructose-6-phosphate + Glyceraldehyde3-phosphate <-> D-Xylulose5-phosphate + D-Erythrose4-phosphate in the cytosol. D-Fructose 6-phosphate:D-glyceraldehyde-3-phosphate glycolaldehyde transferase (EC 2.2.1.1), encoded by NZ_DS362241.1_26096_28102.
- D-Xylulose5-phosphate + Formaldehyde -> Glycerone + Glyceraldehyde3-phosphate in the cytosol. D-Xylulose-5-phosphate:formaldehyde glycolaldehydetransferase (EC 2.2.1.3), encoded by NZ_DS362241.1_26096_28102.
- Glyceraldehyde3-phosphate <-> Glycerone-phosphate in the cytosol. D-glyceraldehyde-3-phosphate aldose-ketose-isomerase (EC 5.3.1.1), encoded by NZ_DS362247.1_252179_252922.
- D-fructose-1,6-bisphosphate <-> Glycerone-phosphate + Glyceraldehyde3-phosphate in the cytosol. D-fructose-1,6-bisphosphate D-glyceraldehyde-3-phosphate-lyase (glycerone-phosphate-forming) (EC 4.1.2.13, 4.1.2.7), encoded by NZ_DS362238.1_101302_102342 or NZ_DS362241.1_133485_132493.
- Sedoheptulose 1,7-bisphosphate <-> Glycerone-phosphate + D-Erythrose4-phosphate in the cytosol. Sedoheptulose 1,7-bisphosphate D-glyceraldehyde-3-phosphate-lyase (EC 4.1.2.13, 4.1.2.7), encoded by NZ_DS362238.1_101302_102342 or NZ_DS362241.1_133485_132493.
- D-fructose-1-phosphate <-> Glycerone-phosphate + D-Glyceraldehyde in the cytosol. D-Fructose 1-phosphate D-glyceraldehyde-3-phosphate-lyase (EC 4.1.2.13, 4.1.2.7), encoded by NZ_DS362238.1_101302_102342 or NZ_DS362241.1_133485_132493.
- 1,6-di-O-phosphonato-beta-D-fructofuranose <-> Glycerone-phosphate + Glyceraldehyde3-phosphate in the cytosol. beta-D-fructose-1,6-bisphosphate D-glyceraldehyde-3-phosphate-lyase (glycerone-phosphate-forming) (EC 4.1.2.13, 4.1.2.7), encoded by NZ_DS362238.1_101302_102342 or NZ_DS362241.1_133485_132493.
- Phosphate + NAD + Glyceraldehyde3-phosphate <-> H+ + NADH + 1,3-Bisphospho-D-glycerate in the cytosol. D-Glyceraldehyde-3-phosphate:NAD+ oxidoreductase(phosphorylating) (EC 1.2.1.12), encoded by NZ_DS362220.1_21258_22247.
- ATP + 3-Phosphoglycerate <-> ADP + 1,3-Bisphospho-D-glycerate in the cytosol. ATP:3-phospho-D-glycerate 1-phosphotransferase (EC 2.7.2.3), encoded by NZ_DS362240.1_137957_136692.
- Glyceraldehyde3-phosphate + Sedoheptulose7-phosphate <-> ribose-5-phosphate + D-Xylulose5-phosphate in the cytosol. Sedoheptulose-7-phosphate:D-glyceraldehyde-3-phosphate glycolaldehyde transferase (EC 2.2.1.1), encoded by NZ_DS362241.1_26096_28102.
- ribose-5-phosphate <-> D-Ribulose5-phosphate in the cytosol. D-ribose-5-phosphate aldose-ketose-isomerase (EC 5.3.1.6), no gene assigned.
- D-Ribulose5-phosphate <-> D-Xylulose5-phosphate in the cytosol. D-Ribulose-5-phosphate 3-epimerase (EC 5.1.3.1), encoded by NZ_DS362247.1_295562_296194.
- TPP + D-Xylulose5-phosphate <-> Glyceraldehyde3-phosphate + 2-(1,2-Dihydroxyethyl)-TPP in the cytosol. D-xylulose-5-phosphate:thiamin diphosphate glycolaldehydetransferase (EC 2.2.1.3), encoded by NZ_DS362241.1_26096_28102.
- Glyceraldehyde3-phosphate + Sedoheptulose7-phosphate <-> D-fructose-6-phosphate + D-Erythrose4-phosphate in the cytosol. sedoheptulose-7-phosphate:D-glyceraldehyde-3-phosphate glyceronetransferase (EC 2.2.1.2), encoded by NZ_DS362240.1_155664_156314.
- Glyceraldehyde3-phosphate + 6-O-phosphonato-beta-D-fructofuranose <-> D-Xylulose5-phosphate + D-Erythrose4-phosphate in the cytosol. beta-D-Fructose 6-phosphate:D-glyceraldehyde-3-phosphate glycolaldehyde transferase (EC 2.2.1.1), encoded by NZ_DS362241.1_26096_28102.
- Glyceraldehyde3-phosphate + Sedoheptulose7-phosphate <-> D-Xylulose5-phosphate + alpha-D-Ribose 5-phosphate in the cytosol. Sedoheptulose-7-phosphate:D-glyceraldehyde-3-phosphate glycolaldehyde transferase (EC 2.2.1.1), encoded by NZ_DS362241.1_26096_28102.
- alpha-D-Ribose 5-phosphate <-> D-Ribulose5-phosphate in the cytosol. D-ribose-5-phosphate aldose-ketose-isomerase (EC 5.3.1.6), no gene assigned.
- Aminofructose 6-phosphate + alpha-D-Ribose 5-phosphate <-> Sedoheptulose7-phosphate + Iminoerythrose 4-phosphate in the cytosol. sedoheptulose-7-phosphate:D-glyceraldehyde-3-phosphate glycolaldehydetransferase (EC 2.2.1.1), encoded by NZ_DS362241.1_26096_28102.
- ribose-5-phosphate + Aminofructose 6-phosphate <-> Sedoheptulose7-phosphate + Iminoerythrose 4-phosphate in the cytosol. sedoheptulose-7-phosphate:D-glyceraldehyde-3-phosphate glycolaldehydetransferase (EC 2.2.1.1), encoded by NZ_DS362241.1_26096_28102.
- TPP + Sedoheptulose7-phosphate <-> ribose-5-phosphate + 2-(1,2-Dihydroxyethyl)-TPP in the cytosol. D-Sedoheptulose-7-phosphate:thiamin diphosphate glycolaldehydetransferase (EC 2.2.1.1), encoded by NZ_DS362241.1_26096_28102.
- Formaldehyde + 2-(1,2-Dihydroxyethyl)-TPP -> TPP + Glycerone in the cytosol. alpha,beta-Dihydroxyethyl-TPP:formaldehyde glycolaldehydetransferase (EC 2.2.1.3), encoded by NZ_DS362241.1_26096_28102.
- TPP + Sedoheptulose7-phosphate <-> 2-(1,2-Dihydroxyethyl)-TPP + alpha-D-Ribose 5-phosphate in the cytosol. D-Sedoheptulose-7-phosphate:thiamin diphosphate glycolaldehydetransferase (EC 2.2.1.1), encoded by NZ_DS362241.1_26096_28102.
- ATP + Glycerone -> H+ + ADP + Glycerone-phosphate in the cytosol. ATP:glycerone phosphotransferase (EC 2.7.1.29), no gene assigned.
- H2O + 1,6-di-O-phosphonato-beta-D-fructofuranose -> Phosphate + 6-O-phosphonato-beta-D-fructofuranose in the cytosol. beta-D-Fructose 1,6-bisphosphate 1-phosphohydrolase (EC 3.1.3.11), encoded by NZ_DS362244.1_108976_110934.
- H2O + 1,6-di-O-phosphonato-beta-D-fructofuranose -> Phosphate + D-fructose-6-phosphate in the cytosol. Fructose-bisphosphatase (EC 3.1.3.11), encoded by NZ_DS362244.1_108976_110934.
- L-ribulose-5-phosphate <-> L-Xylulose 5-phosphate in the cytosol. Ribulose Phosphate 3 Epimerase (EC 5.1.3.1), encoded by NZ_DS362247.1_295562_296194.

Genes: NZ_DS362244.1_108976_110934, NZ_DS362247.1_252179_252922, NZ_DS362220.1_21258_22247, NZ_DS362241.1_26096_28102, NZ_DS362238.1_101302_102342, NZ_DS362241.1_133485_132493, NZ_DS362240.1_137957_136692, NZ_DS362247.1_295562_296194, NZ_DS362240.1_155664_156314